Pathway: Tryptophan metabolism - Klebsiella michiganensis RC10
KEGG pathway kmi00380
Organism: Klebsiella michiganensis RC10 (Prokaryotes > Bacteria > Enterobacteria > Klebsiella)
Genes are placed on KEGG's reference pathway by orthology. The organism may not use every step.
Class: Metabolism > Amino acid metabolism

Reactions
- 3-Hydroxyanthranilate => Cinnavalininate. 2 3-Hydroxyanthranilate + 4 Oxygen <=> Cinnavalininate + 2 Superoxide + 2 Hydrogen peroxide + 2 H+ (R02670, EC 1.11.1.21, 1.11.1.6). Catalysed by catalase: VW41_15510, VW41_18840; catalase-peroxidase: VW41_10410.
- Indolepyruvate => Indole-3-acetaldehyde. Indolepyruvate <=> Indole-3-acetaldehyde + CO2 (R01974, EC 4.1.1.74). Catalysed by indolepyruvate decarboxylase: VW41_16130.
- Indole-3-acetaldehyde => Indole-3-acetate. Indole-3-acetaldehyde + NAD+ + H2O <=> Indole-3-acetate + NADH + H+ (R02678, EC 1.2.1.3). Catalysed by aldehyde dehydrogenase (NAD+): VW41_10500, VW41_06375.
- 2-Oxoadipate => Glutaryl-CoA. 2-Oxoadipate + CoA + NAD+ <=> Glutaryl-CoA + CO2 + NADH + H+ (R01933, EC 1.2.1.-). Catalysed by dihydrolipoyl dehydrogenase: VW41_03620; 2-oxoglutarate dehydrogenase E2 component (dihydrolipoamide succinyltransferase): VW41_06000.
- Crotonoyl-CoA => (S)-3-Hydroxybutanoyl-CoA. (S)-3-Hydroxybutanoyl-CoA <=> Crotonoyl-CoA + H2O (R03026, EC 4.2.1.17). Catalysed by enoyl-CoA hydratase: VW41_11805; 3-hydroxyacyl-CoA dehydrogenase / enoyl-CoA hydratase / 3-hydroxybutyryl-CoA epimerase: fadJ (VW41_06815); 3-hydroxyacyl-CoA dehydrogenase / enoyl-CoA hydratase / 3-hydroxybutyryl-CoA epimerase / enoyl-CoA isomerase: fadB (VW41_17680).
- (S)-3-Hydroxybutanoyl-CoA => Acetoacetyl-CoA. (S)-3-Hydroxybutanoyl-CoA + NAD+ <=> Acetoacetyl-CoA + NADH + H+ (R01975, EC 1.1.1.35). Catalysed by 3-hydroxyacyl-CoA dehydrogenase / enoyl-CoA hydratase / 3-hydroxybutyryl-CoA epimerase: fadJ; 3-hydroxyacyl-CoA dehydrogenase / enoyl-CoA hydratase / 3-hydroxybutyryl-CoA epimerase / enoyl-CoA isomerase: fadB.
- 5-Hydroxyindoleacetaldehyde => 5-Hydroxyindoleacetate. 5-Hydroxyindoleacetaldehyde + NAD+ + H2O <=> 5-Hydroxyindoleacetate + H+ + NADH (R04903, EC 1.2.1.3). Catalysed by aldehyde dehydrogenase (NAD+): VW41_10500, VW41_06375.
